One subsystem of iYY1101 (diCenzo-Lab/011_2023_Soybean_FBA), a genome-scale metabolic model of an organism or community that the file does not name: 16 reactions and 18 genes.

reaction | equation | compartment | EC | gene rule | PMID
L-Cysteine:oxygen oxidoreductase | O2 + L-Cysteine -> 2 H+ + 3-Sulfino-L-alanine | cytoplasm | 1.13.11.20 | - | -
3-sulfino-L-alanine:2-oxoglutarate aminotransferase | H+ + 3-Sulfino-L-alanine + 2-Oxoglutarate -> 3-Sulfinylpyruvate + L-Glutamate | cytoplasm | 2.6.1.1 | bll7416 or blr3619 or blr3627 | -
3-sulfinopyruvate hydrolase (spotaneous reaction) | H2O + 3-Sulfinylpyruvate -> H+ + Sulfite + Pyruvate | cytoplasm | 3.13.1 | - | -
L-Cysteine hydrogen-sulfide-lyase (deaminating; pyruvate-forming) | H2O + L-Cysteine <-> Pyruvate + NH3 + Hydrogen sulfide | cytoplasm | 4.4.1.8 | bll4445 | -
O-acetyl-L-homoserine:hydrogen sulfide S-(3-amino-3-carboxypropyl)transferase; O-acetyl-L-homoserine acetate-lyase (adding hydrogen sulfide) | O-Acetyl-L-homoserine + Hydrogen sulfide -> H+ + Acetate + L-Homocysteine | cytoplasm | 2.5.1.49 | bll0245 or bll1235 or bll6281 or blr2078 or blr2079 or blr4967 | -
S-Adenosyl-L-homocysteine hydrolase | Adenosine + L-Homocysteine -> H2O + S-Adenosyl-L-homocysteine | cytoplasm | 3.3.1.1 | bll5944 | -
O4-succinyl-L-homoserine:hydrogen sulfide S-(3-amino-3-carboxypropyl)transferase; O-succinyl-L-homoserine succinate-lyase (adding hydrogen sulfide) | Hydrogen sulfide + O-Succinyl-L-homoserine -> H+ + L-Homocysteine + Succinate | cytoplasm | 2.5.1.- | bll1105 | -
3-Mercaptopyruvate:cyanide sulfurtransferase | Sulfite + Mercaptopyruvate -> Pyruvate + Thiosulfate | cytoplasm | 2.8.1.2 | bll5736 or bll6690 or blr2556 | -
O-acetyl-L-homoserine acetate-lyase (L-homocysteine forming) | O-Acetyl-L-homoserine + Thiosulfate + Reduced thioredoxin -> H+ + Sulfite + Acetate + L-Homocysteine + Oxidized thioredoxin | cytoplasm | 2.5.1.49 | bll0245 or bll1235 or bll6281 or blr2078 or blr2079 or blr4967 | -
L-cysteine:2-oxoglutarate aminotransferase | 2-Oxoglutarate + L-Cysteine <-> L-Glutamate + Mercaptopyruvate | cytoplasm | 2.6.1.1 | bll7416 or blr3619 or blr3627 | -
3-Sulfino-L-alanine 4-carboxy-lyase | H+ + 3-Sulfino-L-alanine -> L-Alanine + sulfur dioxide | cytoplasm | 4.1.1.12 | blr3477 | -
ATP:L-methionine S-adenosyltransferase | H2O + ATP + L-Methionine -> Phosphate + Diphosphate + S-Adenosyl-L-methionine | cytoplasm | 2.5.1.6 | bll5945 or bll7989 | -
O-Acetyl-L-homoserine succinate-lyase (adding cysteine) | O-Acetyl-L-homoserine + L-Cysteine -> H+ + Acetate + L-Cystathionine | cytoplasm | 2.5.1.48 | - | -
L-cystathionine L-homocysteine-lyase (deaminating; pyruvate-forming) | H2O + L-Cystathionine -> Pyruvate + NH3 + L-Homocysteine | cytoplasm | 4.4.1.8 | bll4445 | -
O-Succinyl-L-homoserine succinate-lyase (adding cysteine) | L-Cysteine + O-Succinyl-L-homoserine -> H+ + Succinate + L-Cystathionine | cytoplasm | 2.5.1.48 | - | -
O-Succinyl-L-homoserine succinate-lyase (deaminating; 2-oxobutanoate-forming) | H2O + O-Succinyl-L-homoserine -> H+ + 2-Oxobutanoate + NH3 + Succinate | cytoplasm | 2.5.1.48 | - | -

Genes: bll7416, blr3619, blr3627, bll5944, bll0245, bll1235, bll6281, blr2078, blr2079, blr4967, bll4445, blr3477, bll5945, bll7989, bll5736, bll6690, blr2556, bll1105

Subsystem: bja00270